Pathway: Biosynthesis of nucleotide sugars - Legionella oakridgensis
KEGG pathway lok01250
Organism: Legionella oakridgensis (Prokaryotes > Bacteria > other Gammaproteobacteria > Legionella)
Genes are placed on KEGG's reference pathway by orthology. The organism may not use every step.
Class: Pathway map

UDP-MurNAc biosynthesis, Fru-6P => UDP-MurNAc (module M00995, complete in this genome):
(1) D-Fructose 6-phosphate => D-Glucosamine 6-phosphate. L-Glutamine + D-Fructose 6-phosphate <=> L-Glutamate + D-Glucosamine 6-phosphate (R00768, EC 2.6.1.16). Catalysed by glutamine---fructose-6-phosphate transaminase (isomerizing): Loa_02099, Loa_02778.
(2) D-Glucosamine 6-phosphate => alpha-D-Glucosamine 1-phosphate. alpha-D-Glucosamine 1-phosphate <=> D-Glucosamine 6-phosphate (R02060, EC 5.4.2.10). Catalysed by phosphoglucosamine mutase: glmM (Loa_02733).
(3) alpha-D-Glucosamine 1-phosphate => N-Acetyl-alpha-D-glucosamine 1-phosphate. Acetyl-CoA + alpha-D-Glucosamine 1-phosphate <=> CoA + N-Acetyl-alpha-D-glucosamine 1-phosphate (R05332, EC 2.3.1.157). Catalysed by bifunctional UDP-N-acetylglucosamine pyrophosphorylase / glucosamine-1-phosphate N-acetyltransferase: Loa_02923.
(4) N-Acetyl-alpha-D-glucosamine 1-phosphate => UDP-N-acetyl-alpha-D-glucosamine. UTP + N-Acetyl-alpha-D-glucosamine 1-phosphate <=> Diphosphate + UDP-N-acetyl-alpha-D-glucosamine (R00416, EC 2.7.7.23). Catalysed by bifunctional UDP-N-acetylglucosamine pyrophosphorylase / glucosamine-1-phosphate N-acetyltransferase: Loa_02923.
(5) UDP-N-acetyl-alpha-D-glucosamine => UDP-N-acetyl-3-(1-carboxyvinyl)-D-glucosamine. Phosphoenolpyruvate + UDP-N-acetyl-alpha-D-glucosamine <=> UDP-N-acetyl-3-(1-carboxyvinyl)-D-glucosamine + Orthophosphate (R00660, EC 2.5.1.7). Catalysed by UDP-N-acetylglucosamine 1-carboxyvinyltransferase: Loa_01910.
(6) UDP-N-acetyl-3-(1-carboxyvinyl)-D-glucosamine => UDP-N-acetylmuramate. UDP-N-acetylmuramate + NAD+ <=> UDP-N-acetyl-3-(1-carboxyvinyl)-D-glucosamine + NADH + H+ (R03191, EC 1.3.1.98). Catalysed by UDP-N-acetylmuramate dehydrogenase: Loa_00575. Alternatively: UDP-N-acetylmuramate + NADP+ <=> UDP-N-acetyl-3-(1-carboxyvinyl)-D-glucosamine + NADPH + H+ (R03192, EC 1.3.1.98). Catalysed by UDP-N-acetylmuramate dehydrogenase: Loa_00575.

CMP-KDO biosynthesis, ribulose-5P => CMP-KDO (module M00063, complete in this genome):
(1) D-Ribulose 5-phosphate => D-Arabinose 5-phosphate. D-Arabinose 5-phosphate <=> D-Ribulose 5-phosphate (R01530, EC 5.3.1.13). Catalysed by arabinose-5-phosphate isomerase: Loa_01917.
(2) D-Arabinose 5-phosphate => 3-Deoxy-D-manno-octulosonate 8-phosphate. 3-Deoxy-D-manno-octulosonate 8-phosphate + Orthophosphate <=> Phosphoenolpyruvate + D-Arabinose 5-phosphate + H2O (R03254, EC 2.5.1.55). Catalysed by 2-dehydro-3-deoxyphosphooctonate aldolase (KDO 8-P synthase): Loa_01444.
(3) 3-Deoxy-D-manno-octulosonate 8-phosphate => 3-Deoxy-D-manno-octulosonate. 3-Deoxy-D-manno-octulosonate 8-phosphate + H2O <=> 3-Deoxy-D-manno-octulosonate + Orthophosphate (R03350, EC 3.1.3.45). Catalysed by 3-deoxy-D-manno-octulosonate 8-phosphate phosphatase (KDO 8-P phosphatase): Loa_01918.
(4) 3-Deoxy-D-manno-octulosonate => CMP-3-deoxy-D-manno-octulosonate. CTP + 3-Deoxy-D-manno-octulosonate <=> Diphosphate + CMP-3-deoxy-D-manno-octulosonate (R03351, EC 2.7.7.38). Catalysed by 3-deoxy-manno-octulosonate cytidylyltransferase (CMP-KDO synthetase): Loa_00917.

GDP-Man biosynthesis, Fru-6P => GDP-Man (module M01000, complete in this genome):
(1) D-Fructose 6-phosphate <=> D-Mannose 6-phosphate. D-Mannose 6-phosphate <=> D-Fructose 6-phosphate (R00772, EC 5.3.1.8). Catalysed by mannose-1-phosphate guanylyltransferase / mannose-6-phosphate isomerase: Loa_02931.
(2) D-Mannose 6-phosphate <=> D-Mannose 1-phosphate (R01818, EC 5.4.2.8). Catalysed by phosphomannomutase / phosphoglucomutase: Loa_00702.
(3) D-Mannose 1-phosphate => GDP-mannose. GTP + D-Mannose 1-phosphate <=> Diphosphate + GDP-mannose (R00885, EC 2.7.7.13). Catalysed by mannose-1-phosphate guanylyltransferase / mannose-6-phosphate isomerase: Loa_02931.

UDP-GlcA/GalA biosynthesis, UDP-Glc => UDP-GlcA => UDP-GalA (module M00999, complete in this genome):
(1) UDP-glucose => UDP-glucuronate. UDP-glucose + H2O + 2 NAD+ <=> UDP-glucuronate + 2 NADH + 2 H+ (R00286, EC 1.1.1.22). Catalysed by UDPglucose 6-dehydrogenase: Loa_01144.
(2) UDP-glucuronate <=> UDP-D-galacturonate (R01385, EC 5.1.3.6). Catalysed by UDP-glucuronate 4-epimerase: Loa_01897.

UDP-ManNAc3NAcA biosynthesis, UDP-GlcNAc => UDP-ManNAc3NAcA (module M01035, partly present):
(1) UDP-N-acetyl-alpha-D-glucosamine => UDP-N-acetyl-2-amino-2-deoxy-D-glucuronate. UDP-N-acetyl-alpha-D-glucosamine + 2 NAD+ + H2O <=> UDP-N-acetyl-2-amino-2-deoxy-D-glucuronate + 2 NADH + 2 H+ (R00421, EC 1.1.1.136). Catalysed by UDP-N-acetyl-D-glucosamine/UDP-N-acetyl-D-galactosamine dehydrogenase: Loa_01001; UDP-N-acetyl-D-glucosamine dehydrogenase: Loa_02108.
(2) UDP-N-acetyl-2-amino-2-deoxy-D-glucuronate => UDP-2-acetamido-2-deoxy-alpha-D-ribo-hex-3-uluronate. UDP-N-acetyl-2-amino-2-deoxy-D-glucuronate + NAD+ <=> UDP-2-acetamido-2-deoxy-alpha-D-ribo-hex-3-uluronate + NADH + H+ (R10140, EC 1.1.1.335). Catalysed by UDP-N-acetyl-2-amino-2-deoxyglucuronate dehydrogenase: Loa_02107.
(3) UDP-2-acetamido-2-deoxy-alpha-D-ribo-hex-3-uluronate => UDP-2-acetamido-3-amino-2,3-dideoxy-alpha-D-glucuronate. UDP-2-acetamido-2-deoxy-alpha-D-ribo-hex-3-uluronate + L-Glutamate <=> UDP-2-acetamido-3-amino-2,3-dideoxy-alpha-D-glucuronate + 2-Oxoglutarate (R10141, EC 2.6.1.98). Catalysed by UDP-2-acetamido-2-deoxy-ribo-hexuluronate aminotransferase: Loa_02109.
(4) UDP-2-acetamido-3-amino-2,3-dideoxy-alpha-D-glucuronate => UDP-2,3-diacetamido-2,3-dideoxy-alpha-D-glucuronate. Acetyl-CoA + UDP-2-acetamido-3-amino-2,3-dideoxy-alpha-D-glucuronate <=> CoA + UDP-2,3-diacetamido-2,3-dideoxy-alpha-D-glucuronate (R10100, EC 2.3.1.201). Catalysed by UDP-2-acetamido-3-amino-2,3-dideoxy-glucuronate N-acetyltransferase: Loa_02106.
(5) UDP-2,3-diacetamido-2,3-dideoxy-alpha-D-glucuronate => UDP-2,3-diacetamido-2,3-dideoxy-alpha-D-mannuronate. Reaction R09600. No gene is listed for this step.

UDP-MurNAc biosynthesis, anhMurNAc => UDP-MurNAc (module M00996, partly present):
(1) 1,6-Anhydro-N-acetyl-beta-muramate => N-Acetylmuramic acid 6-phosphate. ATP + 1,6-Anhydro-N-acetyl-beta-muramate + H2O <=> ADP + N-Acetylmuramic acid 6-phosphate (R12755, EC 2.7.1.170). Catalysed by anhydro-N-acetylmuramic acid kinase: Loa_01135.
(2) N-Acetylmuramic acid 6-phosphate => N-Acetylmuramate. Reaction R11785. No gene is listed for this step.
(3) N-Acetylmuramate => N-Acetylmuramic acid alpha-1-phosphate. N-Acetylmuramate + ATP <=> N-Acetylmuramic acid alpha-1-phosphate + ADP (R11024, EC 2.7.1.221). Catalysed by N-acetylmuramate 1-kinase: Loa_00360.
(4) N-Acetylmuramic acid alpha-1-phosphate => UDP-N-acetylmuramate. N-Acetylmuramic acid alpha-1-phosphate + UTP <=> UDP-N-acetylmuramate + Diphosphate (R11025, EC 2.7.7.99). Catalysed by N-acetyl-alpha-D-muramate 1-phosphate uridylyltransferase: Loa_00359.

dTDP-D-Fuc4NAc biosynthesis, Glc-1P => dTDP-D-Fuc4NAc (module M01025, partly present):
(1) D-Glucose 1-phosphate => dTDP-glucose. dTTP + D-Glucose 1-phosphate <=> Diphosphate + dTDP-glucose (R02328, EC 2.7.7.24). Catalysed by glucose-1-phosphate thymidylyltransferase: Loa_02082.
(2) dTDP-glucose => dTDP-4-oxo-6-deoxy-D-glucose. dTDP-glucose <=> dTDP-4-oxo-6-deoxy-D-glucose + H2O (R06513, EC 4.2.1.46). Catalysed by dTDP-glucose 4,6-dehydratase: Loa_02081.
(3) dTDP-4-oxo-6-deoxy-D-glucose => dTDP-4-amino-4,6-dideoxy-D-galactose. dTDP-4-amino-4,6-dideoxy-D-galactose + 2-Oxoglutarate <=> dTDP-4-oxo-6-deoxy-D-glucose + L-Glutamate (R04438, EC 2.6.1.59). Catalysed by dTDP-4-amino-4,6-dideoxygalactose transaminase: Loa_02080.
(4) dTDP-4-amino-4,6-dideoxy-D-galactose => dTDP-4-acetamido-4,6-dideoxy-alpha-D-galactose. Reaction R10142. No gene is listed for this step.

UDP-Glc biosynthesis, Glc => UDP-Glc (module M00549, partly present):
(1) alpha-D-Glucose => alpha-D-Glucose 6-phosphate. Reaction R01786 or R02189. No gene is listed for this step.
(2) alpha-D-Glucose 6-phosphate => D-Glucose 1-phosphate. D-Glucose 1-phosphate <=> alpha-D-Glucose 6-phosphate (R00959, EC 5.4.2.2). Catalysed by phosphomannomutase / phosphoglucomutase: Loa_00702.
(3) D-Glucose 1-phosphate => UDP-glucose. UTP + D-Glucose 1-phosphate <=> Diphosphate + UDP-glucose (R00289, EC 2.7.7.9). Catalysed by UTP--glucose-1-phosphate uridylyltransferase: Loa_01145.

GDP-DDmanHep biosynthesis, sedoheptulose-7P => GDP-DDmanHep (module M01028, partly present):
(1) Sedoheptulose 7-phosphate <=> D-glycero-alpha-D-manno-Heptose 7-phosphate (R09769, EC 5.3.1.28). Catalysed by D-sedoheptulose 7-phosphate isomerase: Loa_02906.
(2) D-glycero-alpha-D-manno-Heptose 7-phosphate => D-glycero-alpha-D-manno-Heptose 1,7-bisphosphate. Reaction R09770. No gene is listed for this step.
(3) D-glycero-alpha-D-manno-Heptose 1,7-bisphosphate => D-glycero-alpha-D-manno-Heptose 1-phosphate. D-glycero-alpha-D-manno-Heptose 1,7-bisphosphate + H2O <=> D-glycero-alpha-D-manno-Heptose 1-phosphate + Orthophosphate (R09771, EC 3.1.3.83). Catalysed by D-glycero-D-manno-heptose 1,7-bisphosphate phosphatase: Loa_02234.
(4) D-glycero-alpha-D-manno-Heptose 1-phosphate => GDP-D-glycero-alpha-D-manno-heptose. Reaction R09772. No gene is listed for this step.

Further reactions:
  Sedoheptulose 7-phosphate <=> D-glycero-beta-D-manno-Heptose 7-phosphate (R05645, EC 5.3.1.28). Catalysed by D-sedoheptulose 7-phosphate isomerase: Loa_02906.
  D-glycero-beta-D-manno-Heptose 1,7-bisphosphate => D-glycero-beta-D-manno-Heptose 1-phosphate. D-glycero-beta-D-manno-Heptose 1,7-bisphosphate + H2O <=> D-glycero-beta-D-manno-Heptose 1-phosphate + Orthophosphate (R05647, EC 3.1.3.82). Catalysed by D-glycero-D-manno-heptose 1,7-bisphosphate phosphatase: Loa_02234.
  CDP-4-dehydro-6-deoxy-D-glucose => CDP-4-dehydro-3,6-dideoxy-D-glucose. CDP-4-dehydro-3,6-dideoxy-D-glucose + NAD+ + H2O <=> CDP-4-dehydro-6-deoxy-D-glucose + NADH + H+ (R03391, EC 1.17.1.1). Catalysed by CDP-4-dehydro-6-deoxyglucose reductase, E3: Loa_02816.
  CDP-4-dehydro-6-deoxy-D-glucose => CDP-4-dehydro-3,6-dideoxy-D-glucose. CDP-4-dehydro-3,6-dideoxy-D-glucose + NADP+ + H2O <=> CDP-4-dehydro-6-deoxy-D-glucose + NADPH + H+ (R03392, EC 1.17.1.1). Catalysed by CDP-4-dehydro-6-deoxyglucose reductase, E3: Loa_02816.
  GDP-4-dehydro-6-deoxy-D-mannose => GDP-4-amino-4,6-dideoxy-alpha-D-mannose. GDP-4-amino-4,6-dideoxy-alpha-D-mannose + 2-Oxoglutarate <=> GDP-4-dehydro-6-deoxy-D-mannose + L-Glutamate (R10460, EC 2.6.1.102). Catalysed by perosamine synthetase: Loa_00041.
  UDP-N-acetyl-D-galactosamine => UDP-N-acetyl-D-galactosaminuronic acid. UDP-N-acetyl-D-galactosamine + 2 NAD+ + H2O <=> UDP-N-acetyl-D-galactosaminuronic acid + 2 NADH + 2 H+ (R06894, EC 1.1.1.-). Catalysed by UDP-N-acetyl-D-glucosamine/UDP-N-acetyl-D-galactosamine dehydrogenase: Loa_01001.
  dTDP-4-amino-4,6-dideoxy-D-glucose => dTDP-4-acetamido-4,6-dideoxy-D-glucose. Acetyl-CoA + dTDP-4-amino-4,6-dideoxy-D-glucose <=> CoA + dTDP-4-acetamido-4,6-dideoxy-D-glucose (R10174, EC 2.3.1.209). Catalysed by dTDP-4-amino-4,6-dideoxy-D-glucose acyltransferase: Loa_02079.
  UDP-N-acetyl-alpha-D-glucosamine <=> UDP-N-acetyl-D-mannosamine (R00420, EC 5.1.3.14). Catalysed by UDP-N-acetylglucosamine 2-epimerase (non-hydrolysing): Loa_01325.
  UDP-glucose <=> UDP-alpha-D-galactose (R00291, EC 5.1.3.2). Catalysed by UDP-glucose 4-epimerase: Loa_00055, Loa_01003.
  alpha-D-Glucose 6-phosphate <=> D-Fructose 6-phosphate (R13199, EC 5.3.1.9). Catalysed by glucose-6-phosphate isomerase: pgi (Loa_01094).
  UDP-glucose => UDP-6-sulfoquinovose. UDP-glucose + Sulfite <=> UDP-6-sulfoquinovose + H2O (R05775, EC 3.13.1.1). Catalysed by UDP-sulfoquinovose synthase: Loa_00052.
  N-Acetyl-D-glucosamine => N-Acetyl-alpha-D-glucosamine 1-phosphate. N-Acetyl-D-glucosamine + ATP <=> N-Acetyl-alpha-D-glucosamine 1-phosphate + ADP (R08968, EC 2.7.1.162, 2.7.1.-). Catalysed by N-acetylmuramate 1-kinase: Loa_00360.

Modules complete in this genome:
  CMP-KDO biosynthesis, ribulose-5P => CMP-KDO (M00063)
  UDP-GlcNAc biosynthesis, prokaryotes, Fru-6P => UDP-GlcNAc (M00909)
  UDP-MurNAc biosynthesis, Fru-6P => UDP-MurNAc (M00995)
  UDP-GlcA/GalA biosynthesis, UDP-Glc => UDP-GlcA => UDP-GalA (M00999)
  GDP-Man biosynthesis, Fru-6P => GDP-Man (M01000)
